Cardiolipin Biosynthesis CL(a-13:0/i-22:0/a-17:0/a-15:0)[rac] (SMP0487870)

Organism: Homo sapiens
Category: Metabolite Pathway / Metabolic

Summary
Cardiolipin (CL) is an important component of the inner mitochondrial membrane where it constitutes about 20% of the total lipid composition. It is essential for the optimal function of numerous enzymes that are involved in mitochondrial energy metabolism (Wikipedia). Cardiolipin biosynthesis occurs mainly in the mitochondria, but there also exists an alternative synthesis route for CDP-diacylglycerol that takes place in the endoplasmic reticulum. This second route may supplement this pathway. All membrane-localized enzymes are coloured dark green in the image. First, dihydroxyacetone phosphate (or glycerone phosphate) from glycolysis is used by the cytosolic enzyme glycerol-3-phosphate dehydrogenase [NAD(+)] to synthesize sn-glycerol 3-phosphate. Second, the mitochondrial outer membrane enzyme glycerol-3-phosphate acyltransferase esterifies an acyl-group to the sn-1 position of sn-glycerol 3-phosphate to form 1-acyl-sn-glycerol 3-phosphate (lysophosphatidic acid or LPA). Third, the enzyme 1-acyl-sn-glycerol-3-phosphate acyltransferase converts LPA into phosphatidic acid (PA or 1,2-diacyl-sn-glycerol 3-phosphate) by esterifying an acyl-group to the sn-2 position of the glycerol backbone. PA is then transferred to the inner mitochondrial membrane to continue cardiolipin synthesis. Fourth, magnesium-dependent phosphatidate cytidylyltransferase catalyzes the conversion of PA into CDP-diacylglycerol. Fifth, CDP-diacylglycerol--glycerol-3-phosphate 3-phosphatidyltransferase synthesizes phosphatidylglycerophosphate (PGP). Sixth, phosphatidylglycerophosphatase and protein-tyrosine phosphatase dephosphorylates PGP to form phosphatidylglycerol (PG). Last, cardiolipin synthase catalyzes the synthesis of cardiolipin by transferring a phosphatidyl group from a second CDP-diacylglycerol to PG. It requires a divalent metal cation cofactor.

Proteins
Glycerol-3-phosphate dehydrogenase [NAD(+)], cytoplasmic (GPD1, P21695); 1-Acyl-sn-glycerol-3-phosphate acyltransferase epsilon (AGPAT5, Q9NUQ2); Phosphatidate cytidylyltransferase 2 (CDS2, O95674); CDP-diacylglycerol--glycerol-3-phosphate 3-phosphatidyltransferase, mitochondrial (PGS1, Q32NB8); Phosphatidylglycerophosphatase and protein-tyrosine phosphatase 1 (PTPMT1, Q8WUK0); Cardiolipin synthase (CRLS1, Q9UJA2); Glycerol-3-phosphate acyltransferase

Genes in the diagram
GPAM

Metabolites
Anteisotridecanoyl-CoA; CDP-DG(a-13:0/i-22:0); CDP-DG(a-17:0/a-15:0); Coenzyme A; Cytidine monophosphate; Cytidine triphosphate; Dihydroxyacetone phosphate; Glycerol 3-phosphate; Hydrogen Ion; Isodocosanoyl-CoA; LysoPA(a-13:0/0:0); NAD; NADH; PA(a-13:0/i-22:0); PG(16:0/16:0); PGP(a-13:0/i-22:0); Phosphate; Pyrophosphate; Water

Reactions among these elements
1. Dihydroxyacetone phosphate + NADH => Glycerol 3-phosphate + NAD; enzyme: Glycerol-3-phosphate dehydrogenase [NAD(+)], cytoplasmic (GPD1)
2. Anteisotridecanoyl-CoA + Glycerol 3-phosphate => Coenzyme A + LysoPA(a-13:0/0:0); enzyme: Glycerol-3-phosphate acyltransferase (GPAM)
3. LysoPA(a-13:0/0:0) + Isodocosanoyl-CoA => PA(a-13:0/i-22:0) + Coenzyme A; enzyme: 1-Acyl-sn-glycerol-3-phosphate acyltransferase epsilon (AGPAT5)
4. Cytidine triphosphate + PA(a-13:0/i-22:0) => Pyrophosphate + CDP-DG(a-13:0/i-22:0); enzyme: Phosphatidate cytidylyltransferase 2 (CDS2)
5. CDP-DG(a-13:0/i-22:0) + Glycerol 3-phosphate => PGP(a-13:0/i-22:0) + Cytidine monophosphate; enzyme: CDP-diacylglycerol--glycerol-3-phosphate 3-phosphatidyltransferase, mitochondrial (PGS1)

References
PMID 16678169, PMID 21173190, PMID 22409430, PMID 18238778, PMID 24549054, PMID 7772607, PMID 14702039, PMID 17974005